Valine, leucine and isoleucine degradation in an organism or community that the file does not name
Subsystem of 1350 (emmaatlls/git_repository_emma), a genome-scale metabolic model of an organism or community that the file does not name. It holds 10 reactions and 15 genes.
The model file names no subsystems; reactions are grouped by the subsystem or pathway that their identifiers have in BiGG, VMH, KEGG or MetaCyc, so a group may be only a fragment of its pathway.

- 2-Methylprop-2-enoyl-CoA + H2O => (S)-3-Hydroxyisobutyryl-CoA in the cytosol. 3-hydroxyacyl-CoA dehydratase (3-hydroxyisobutyryl-CoA) (mitochondria) (EC 4.2.1.17), encoded by PHODBB_02615.
- Trans-2-Methylbut-2-enoyl-CoA + H2O => (S)-3-Hydroxy-2-methylbutyryl-CoA in the cytosol. 2 Methylprop 2 enoyl CoA  2 Methylbut 2 enoyl CoA (EC 4.2.1.17), encoded by PHODBB_01213 or PHODBB_01225 or PHODBB_02615.
- (S)-3-Hydroxy-2-methylbutyryl-CoA + NAD+ <=> 2-Methyl-3-acetoacetyl-CoA + H+ + NADH in the cytosol. 3 hydroxyacyl CoA dehydrogenase  2 Methylacetoacetyl CoA (EC 1.1.1.178, 1.1.1.35), encoded by PHODBB_00433 or PHODBB_00792 or PHODBB_02539.
- 2-Methyl-3-acetoacetyl-CoA + CoA => Acetyl-CoA + Propanoyl-CoA in the cytosol. 2-Methylacetyl-CoA thiolase (EC 2.3.1.16, 2.3.1.9), encoded by PHODBB_00434 or PHODBB_00750 or PHODBB_02610.
- 3-Methylbut-2-enoyl-CoA + ATP + Bicarbonate => 3-Methylglutaconyl-CoA + ADP + H+ + Phosphate in the cytosol. Methylcrotonoyl-CoA carboxylase (EC 6.4.1.4), encoded by PHODBB_00590 and PHODBB_00591.
- 3-Methylglutaconyl-CoA + H2O <=> Hydroxymethylglutaryl CoA in the cytosol. Methylglutaconyl-CoA hydratase (EC 4.2.1.18), no gene assigned.
- 3-Methylbut-2-enoyl-CoA + ATP + Bicarbonate => 3-Methylglutaconyl-CoA + ADP + Phosphate + H+ in the cytosol. MCTC_1, encoded by PHODBB_01469.
- 4-Methyl-2-oxopentanoate + CoA + NAD+ <=> CO2 + Isovaleryl-CoA + NADH in the cytosol. 2-oxoisovalerate dehydrogenase (acylating; 4-methyl-2-oxopentaoate) (EC 1.2.1.25), encoded by PHODBB_00406 or PHODBB_01205 or PHODBB_02329.
- 3-Methyl-2-oxobutanoate + CoA + NAD+ => CO2 + Isobutyryl-CoA + NADH in the cytosol. 2-oxoisovalerate dehydrogenase (acylating; 3-methyl-2-oxobutanoate) (EC 1.2.1.25), encoded by PHODBB_00406 or PHODBB_01205 or PHODBB_02329.
- (S)-3-Methyl-2-oxopentanoate + CoA + NAD+ => 2-Methylbutanoyl-CoA + CO2 + NADH in the cytosol. 2-oxoisovalerate dehydrogenase (acylating; 3-methyl-2-oxopentanoate) (EC 1.2.1.25), encoded by PHODBB_00406 or PHODBB_01205 or PHODBB_02329.